Pathway: Biosynthesis of cofactors - Bacillus velezensis NAU-B3 (part 2 of 2)
KEGG pathway bamb01240
Organism: Bacillus velezensis NAU-B3 (Prokaryotes > Bacteria > Bacilli > Bacillus)
Projected from a reference pathway through KEGG orthologs, so not all of it need apply to this organism.

Molybdenum cofactor biosynthesis, GTP => molybdenum cofactor (module M00880, complete in this genome):
2) (8S)-3',8-Cyclo-7,8-dihydroguanosine 5'-triphosphate => Precursor Z. (8S)-3',8-Cyclo-7,8-dihydroguanosine 5'-triphosphate + H2O <=> Precursor Z + Diphosphate (R11372, EC 4.6.1.17). Catalysed by cyclic pyranopterin monophosphate synthase: moaC (BAPNAU_0561).
3) Precursor Z => Molybdopterin. Precursor Z + 2 Thiocarboxy-[sulfur-carrier protein] <=> Molybdopterin + 2 Sulfur-carrier protein (R09395, EC 2.8.1.12). Catalysed by molybdopterin synthase catalytic subunit: moaE (BAPNAU_2351).
4) Molybdopterin => Adenylated molybdopterin. ATP + Molybdopterin <=> Diphosphate + Adenylated molybdopterin (R09726, EC 2.7.7.75). Catalysed by molybdopterin adenylyltransferase: moaB (BAPNAU_0911).
5) Adenylated molybdopterin => Molybdoenzyme molybdenum cofactor. Adenylated molybdopterin + Molybdate <=> Molybdoenzyme molybdenum cofactor + AMP + H2O (R09735, EC 2.10.1.1). Catalysed by molybdopterin molybdotransferase: moeA (BAPNAU_2353).

Adenine ribonucleotide biosynthesis, IMP => ADP,ATP (module M00049, complete in this genome):
1) IMP => N6-(1,2-Dicarboxyethyl)-AMP. GTP + IMP + L-Aspartate <=> GDP + Orthophosphate + N6-(1,2-Dicarboxyethyl)-AMP (R01135, EC 6.3.4.4). Catalysed by adenylosuccinate synthase: purA (BAPNAU_3931).
2) N6-(1,2-Dicarboxyethyl)-AMP => AMP. N6-(1,2-Dicarboxyethyl)-AMP <=> Fumarate + AMP (R01083, EC 4.3.2.2). Catalysed by adenylosuccinate lyase: purB (BAPNAU_0610).
3) AMP => ADP. ATP + AMP <=> 2 ADP (R00127, EC 2.7.4.3). Catalysed by adenylate kinase: adk (BAPNAU_0136).
4) ADP => ATP. ATP + NDP <=> ADP + Nucleoside triphosphate (R00331, EC 2.7.4.6). Catalysed by nucleoside-diphosphate kinase: ndk.

Lipoic acid biosynthesis, animals and bacteria, octanoyl-ACP => dihydrolipoyl-H => dihydrolipoyl-E2 (module M00883, complete in this genome):
1) Octanoyl-[acp] => [Glycine cleavage system H]-N6-octanoyl-L-lysine. Octanoyl-[acp] + Glycine cleavage system H <=> [Glycine cleavage system H]-N6-octanoyl-L-lysine + Acyl-carrier protein (R12428, EC 2.3.1.181). Catalysed by lipoyl(octanoyl) transferase: yqhM (BAPNAU_1297).
2) [Glycine cleavage system H]-N6-octanoyl-L-lysine => Dihydrolipoylprotein. [Glycine cleavage system H]-N6-octanoyl-L-lysine + [Fe-S] cluster scaffold protein carrying a [4Fe-4S]2+ cluster + 2 S-Adenosyl-L-methionine + 2 Reduced [2Fe-2S] ferredoxin + 8 H+ <=> Dihydrolipoylprotein + [Fe-S] cluster scaffold protein + 2 Hydrogen sulfide + 4 Fe2+ + 2 L-Methionine + 2 5'-Deoxyadenosine + 2 Oxidized [2Fe-2S] ferredoxin (R12424, EC 2.8.1.8). Catalysed by lipoyl synthase: lipA (BAPNAU_3123).
3) Dihydrolipoylprotein => Enzyme N6-(dihydrolipoyl)lysine. Dihydrolipoylprotein + Lipoyl-carrier protein E2 <=> Glycine cleavage system H + Enzyme N6-(dihydrolipoyl)lysine (R12432, EC 2.3.1.204). Catalysed by lipoyl-[GcvH]:protein N-lipoyltransferase: ywfL (BAPNAU_3678).

Heme biosynthesis, plants and bacteria, glutamate => heme (module M00121, partly present):
1) L-Glutamate => L-Glutamyl-tRNA(Glu). tRNA(Glu) + L-Glutamate + ATP <=> L-Glutamyl-tRNA(Glu) + Diphosphate + AMP (R05578, EC 6.1.1.24). Catalysed by nondiscriminating glutamyl-tRNA synthetase: gltX (BAPNAU_0091).
2) L-Glutamyl-tRNA(Glu) => (S)-4-Amino-5-oxopentanoate. Reaction R04109 (hemA), as in step 1 of module M00926.
3) (S)-4-Amino-5-oxopentanoate => 5-Aminolevulinate. Reaction R02272 (gsaB, hemL), as in step 2 of module M00926.
4) 5-Aminolevulinate => Porphobilinogen. Reaction R00036 (hemB), as in step 3 of module M00926.
5) Porphobilinogen => Hydroxymethylbilane. Reaction R00084 (hemC), as in step 4 of module M00926.
6) Hydroxymethylbilane => Uroporphyrinogen III. Reaction R03165 (hemD1, hemD3, nasF), as in step 5 of module M00926.
7) Uroporphyrinogen III => Coproporphyrinogen III. Reaction R03197 (hemE), as in step 6 of module M00926.
8) Coproporphyrinogen III => Protoporphyrinogen IX. Coproporphyrinogen III + 2 S-Adenosyl-L-methionine <=> Protoporphyrinogen IX + 2 CO2 + 2 L-Methionine + 2 5'-Deoxyadenosine (R06895, EC 1.3.98.3). Catalysed by oxygen-independent coproporphyrinogen III oxidase: hemN1 (BAPNAU_1201), hemN3 (BAPNAU_2796).
9) Protoporphyrinogen IX => Protoporphyrin. Protoporphyrinogen IX + 3 Oxygen <=> Protoporphyrin + 3 Hydrogen peroxide (R03222, EC 1.3.3.4). Catalysed by protoporphyrinogen/coproporphyrinogen III oxidase: hemY2.
10) Protoporphyrin => Heme. Protoporphyrin + Fe2+ <=> Heme + 2 H+ (R00310, EC 4.98.1.1). Catalysed by protoporphyrin/coproporphyrin ferrochelatase: hemH.

Pimeloyl-ACP biosynthesis, BioC-BioH pathway, malonyl-ACP => pimeloyl-ACP (module M00572, partly present):
1) Malonyl-[acyl-carrier protein] => Malonyl-[acp] methyl ester. Reaction R09543. No gene is listed for this step.
2) Malonyl-[acp] methyl ester => 3-Ketoglutaryl-[acp] methyl ester. Malonyl-[acp] methyl ester + Malonyl-[acyl-carrier protein] <=> 3-Ketoglutaryl-[acp] methyl ester + CO2 + Acyl-carrier protein (R10115, EC 2.3.1.179). Catalysed by 3-oxoacyl-[acyl-carrier-protein] synthase II: fabF1 (BAPNAU_0527), fabF3 (BAPNAU_2661).
3) 3-Ketoglutaryl-[acp] methyl ester => 3-Hydroxyglutaryl-[acp] methyl ester. 3-Ketoglutaryl-[acp] methyl ester + NADPH + H+ <=> 3-Hydroxyglutaryl-[acp] methyl ester + NADP+ (R10116, EC 1.1.1.100). Catalysed by 3-oxoacyl-[acyl-carrier protein] reductase: fabG1 (BAPNAU_0915), dfnC (BAPNAU_1382), ymfI (BAPNAU_2079), fabG5 (BAPNAU_2177), yvaG (BAPNAU_3280).
4) 3-Hydroxyglutaryl-[acp] methyl ester => Enoylglutaryl-[acp] methyl ester. 3-Hydroxyglutaryl-[acp] methyl ester <=> Enoylglutaryl-[acp] methyl ester + H2O (R10117, EC 4.2.1.59). Catalysed by 3-hydroxyacyl-[acyl-carrier-protein] dehydratase: fabZ (BAPNAU_3555).
5) Enoylglutaryl-[acp] methyl ester => Glutaryl-[acp] methyl ester. Enoylglutaryl-[acp] methyl ester + NADPH + H+ <=> Glutaryl-[acp] methyl ester + NADP+ (R10118, EC 1.3.1.10). Catalysed by enoyl-[acyl-carrier protein] reductase I: fabI (BAPNAU_2622).
6) Glutaryl-[acp] methyl ester => 3-Ketopimeloyl-[acp] methyl ester. Glutaryl-[acp] methyl ester + Malonyl-[acyl-carrier protein] <=> 3-Ketopimeloyl-[acp] methyl ester + CO2 + Acyl-carrier protein (R10119, EC 2.3.1.179). Catalysed by 3-oxoacyl-[acyl-carrier-protein] synthase II: fabF1, fabF3.
7) 3-Ketopimeloyl-[acp] methyl ester => 3-Hydroxypimeloyl-[acp] methyl ester. 3-Ketopimeloyl-[acp] methyl ester + NADPH + H+ <=> 3-Hydroxypimeloyl-[acp] methyl ester + NADP+ (R10120, EC 1.1.1.100). Catalysed by 3-oxoacyl-[acyl-carrier protein] reductase: fabG1, dfnC, ymfI, fabG5, yvaG.
8) 3-Hydroxypimeloyl-[acp] methyl ester => Enoylpimeloyl-[acp] methyl ester. 3-Hydroxypimeloyl-[acp] methyl ester <=> Enoylpimeloyl-[acp] methyl ester + H2O (R10121, EC 4.2.1.59). Catalysed by 3-hydroxyacyl-[acyl-carrier-protein] dehydratase: fabZ.
9) Enoylpimeloyl-[acp] methyl ester => Pimeloyl-[acyl-carrier protein] methyl ester. Enoylpimeloyl-[acp] methyl ester + NADPH + H+ <=> Pimeloyl-[acyl-carrier protein] methyl ester + NADP+ (R10122, EC 1.3.1.10). Catalysed by enoyl-[acyl-carrier protein] reductase I: fabI.
10) Pimeloyl-[acyl-carrier protein] methyl ester => Pimeloyl-[acyl-carrier protein]. Reaction R09725. No gene is listed for this step.

De novo pyrimidine biosynthesis, glutamine (+ PRPP) => UMP (module M00051, partly present):
1) L-Glutamine => Carbamoyl phosphate. 2 ATP + L-Glutamine + HCO3- + H2O <=> 2 ADP + Orthophosphate + L-Glutamate + Carbamoyl phosphate (R00575, EC 6.3.5.5). Catalysed by carbamoyl-phosphate synthase large subunit: pyrAB (BAPNAU_2218), carB (BAPNAU_2671); carbamoyl-phosphate synthase small subunit: pyrAA (BAPNAU_2219), carA (BAPNAU_2672).
2) Carbamoyl phosphate => N-Carbamoyl-L-aspartate. Carbamoyl phosphate + L-Aspartate <=> Orthophosphate + N-Carbamoyl-L-aspartate (R01397, EC 2.1.3.2). Catalysed by aspartate carbamoyltransferase catalytic subunit: pyrB (BAPNAU_2221).
3) N-Carbamoyl-L-aspartate => (S)-Dihydroorotate. (S)-Dihydroorotate + H2O <=> N-Carbamoyl-L-aspartate (R01993, EC 3.5.2.3). Catalysed by dihydroorotase: pyrC (BAPNAU_2220).
4) (S)-Dihydroorotate => Orotate. (S)-Dihydroorotate + NAD+ <=> Orotate + H+ + NADH (R01869, EC 1.3.1.14). Catalysed by dihydroorotate dehydrogenase electron transfer subunit: pyrK (BAPNAU_2217); dihydroorotate dehydrogenase (NAD+) catalytic subunit: pyrD (BAPNAU_2216).
5) Orotate + 5-Phospho-alpha-D-ribose 1-diphosphate => Orotidine 5'-phosphate. Orotidine 5'-phosphate + Diphosphate <=> Orotate + 5-Phospho-alpha-D-ribose 1-diphosphate (R01870, EC 2.4.2.10). Catalysed by orotate phosphoribosyltransferase: pyrE (BAPNAU_2214).
6) Orotidine 5'-phosphate => UMP. Orotidine 5'-phosphate <=> UMP + CO2 (R00965, EC 4.1.1.23). Catalysed by orotidine-5'-phosphate decarboxylase: pyrF (BAPNAU_2215).

C1-unit interconversion, prokaryotes (module M00140, partly present):
1) Tetrahydrofolate => 5,10-Methylenetetrahydrofolate. 5,10-Methylenetetrahydrofolate + Glycine + H2O <=> Tetrahydrofolate + L-Serine (R00945, EC 2.1.2.1). Catalysed by glycine hydroxymethyltransferase: glyA (BAPNAU_3607).
2) 5,10-Methylenetetrahydrofolate <=> 5,10-Methenyltetrahydrofolate. 5,10-Methylenetetrahydrofolate + NADP+ <=> 5,10-Methenyltetrahydrofolate + NADPH (R01220, EC 1.5.1.5). Catalysed by methylenetetrahydrofolate dehydrogenase (NADP+) / methenyltetrahydrofolate cyclohydrolase: folD (BAPNAU_1318).
3) 5,10-Methenyltetrahydrofolate <=> 10-Formyltetrahydrofolate. 5,10-Methenyltetrahydrofolate + H2O <=> 10-Formyltetrahydrofolate + H+ (R01655, EC 3.5.4.9). Catalysed by methylenetetrahydrofolate dehydrogenase (NADP+) / methenyltetrahydrofolate cyclohydrolase: folD.
4) 10-Formyltetrahydrofolate => Tetrahydrofolate. Reaction R00943. No gene is listed for this step.

Further reactions:
* 4-Hydroxy-3-polyprenylbenzoate => 2-Polyprenylphenol. 2-Polyprenylphenol + CO2 <=> 4-Hydroxy-3-polyprenylbenzoate (R04985, EC 4.1.1.98). Catalysed by flavin prenyltransferase: yclB (BAPNAU_0321).
* 2-Methoxy-6-all-trans-polyprenyl-1,4-benzoquinol => 5-Methoxy-2-methyl-3-(all-trans-polyprenyl)benzene-1,4-diol. S-Adenosyl-L-methionine + 2-Methoxy-6-all-trans-polyprenyl-1,4-benzoquinol <=> S-Adenosyl-L-homocysteine + 5-Methoxy-2-methyl-3-(all-trans-polyprenyl)benzene-1,4-diol (R09737, EC 2.1.1.201). Catalysed by demethylmenaquinone methyltransferase / 2-methoxy-6-polyprenyl-1,4-benzoquinol methylase: ubiE.
* Cob(II)yrinate a,c diamide => Adenosyl cobyrinate a,c diamide. 2 ATP + 2 Cob(II)yrinate a,c diamide + [Reduced NADPH---hemoprotein reductase] <=> 2 Triphosphate + 2 Adenosyl cobyrinate a,c diamide + [Oxidized NADPH---hemoprotein reductase] (R12184, EC 2.5.1.17). Catalysed by cob(I)alamin adenosyltransferase: BAPNAU_3208.
* D-Fructose 6-phosphate => D-Mannose 6-phosphate. D-Mannose 6-phosphate <=> D-Fructose 6-phosphate (R00772, EC 5.3.1.8). Catalysed by mannose-6-phosphate isomerase: manA (BAPNAU_1144), pmi (BAPNAU_3488), ydhS (BAPNAU_3788).
* D-Glucose 1-phosphate => UDP-glucose. UTP + D-Glucose 1-phosphate <=> Diphosphate + UDP-glucose (R00289, EC 2.7.7.9). Catalysed by UTP--glucose-1-phosphate uridylyltransferase: yngB (BAPNAU_1913), gtaB (BAPNAU_3479).
* UDP-glucose => UDP-glucuronate. UDP-glucose + H2O + 2 NAD+ <=> UDP-glucuronate + 2 NADH + 2 H+ (R00286, EC 1.1.1.22). Catalysed by UDPglucose 6-dehydrogenase: tuaD (BAPNAU_3470), ywqF (BAPNAU_3540).
* 2-Oxo-3-hydroxy-4-phosphobutanoate <=> O-Phospho-4-hydroxy-L-threonine. O-Phospho-4-hydroxy-L-threonine + 2-Oxoglutarate <=> 2-Oxo-3-hydroxy-4-phosphobutanoate + L-Glutamate (R05085, EC 2.6.1.52). Catalysed by phosphoserine aminotransferase: serC (BAPNAU_2773).
* Thiamin monophosphate => Thiamine. Thiamin monophosphate + H2O <=> Thiamine + Orthophosphate (R02135, EC 3.1.3.1). Catalysed by alkaline phosphatase: phoA.
* Thiamine => Thiamin diphosphate. ATP + Thiamine <=> AMP + Thiamin diphosphate (R00619, EC 2.7.6.2). Catalysed by thiamine pyrophosphokinase: thiN (BAPNAU_2188).
* Pimelate => Pimeloyl-CoA. ATP + Pimelate + CoA <=> AMP + Diphosphate + Pimeloyl-CoA (R03209, EC 6.2.1.14). Catalysed by 6-carboxyhexanoate--CoA ligase: bioW (BAPNAU_1915).
* Long-chain acyl-[acyl-carrier protein] => Pimeloyl-[acyl-carrier protein]. Long-chain acyl-[acyl-carrier protein] + 2 Reduced flavodoxin + 3 Oxygen <=> Pimeloyl-[acyl-carrier protein] + n-Alkanal + 2 Oxidized flavodoxin + 3 H2O (R10123, EC 1.14.14.46). Catalysed by pimeloyl-[acyl-carrier protein] synthase: bioI (BAPNAU_1920).
* 3-Aminopropanal => beta-Alanine. 3-Aminopropanal + NAD+ + H2O <=> beta-Alanine + NADH + H+ (R00904, EC 1.2.1.3). Catalysed by aldehyde dehydrogenase (NAD+): ywdH (BAPNAU_0889), dhaS (BAPNAU_1840), aldX (BAPNAU_3879).
* 8-Amino-7-(carboxyamino)nonanoate => Dethiobiotin. 8-Amino-7-(carboxyamino)nonanoate + ATP <=> Dethiobiotin + ADP + Orthophosphate (R12934, EC 6.3.3.3). Catalysed by dethiobiotin synthetase: bioD.
* [Lipoyl-carrier protein E2]-N6-octanoyl-L-lysine => Enzyme N6-(dihydrolipoyl)lysine. [Lipoyl-carrier protein E2]-N6-octanoyl-L-lysine + [Fe-S] cluster scaffold protein carrying a [4Fe-4S]2+ cluster + 2 S-Adenosyl-L-methionine + 2 Reduced [2Fe-2S] ferredoxin + 8 H+ <=> Enzyme N6-(dihydrolipoyl)lysine + [Fe-S] cluster scaffold protein + 2 Hydrogen sulfide + 4 Fe2+ + 2 L-Methionine + 2 5'-Deoxyadenosine + 2 Oxidized [2Fe-2S] ferredoxin (R12423, EC 2.8.1.8). Catalysed by lipoyl synthase: lipA.
* D-Ribose 5-phosphate + D-Glyceraldehyde 3-phosphate + L-Glutamine => Pyridoxal phosphate. D-Ribose 5-phosphate + D-Glyceraldehyde 3-phosphate + L-Glutamine <=> Pyridoxal phosphate + L-Glutamate + 3 H2O + Orthophosphate (R10089, EC 4.3.3.6). Catalysed by pyridoxal 5'-phosphate synthase pdxS subunit: pdxS (BAPNAU_0011); pyridoxal 5'-phosphate synthase pdxT subunit: pdxT (BAPNAU_0012).
* 4-Amino-4-deoxychorismate => 4-Aminobenzoate. 4-Amino-4-deoxychorismate <=> 4-Aminobenzoate + Pyruvate (R05553, EC 4.1.3.38). Catalysed by 4-amino-4-deoxychorismate lyase: pabC (BAPNAU_0076).
* Phylloquinone => Phylloquinol. Phylloquinone + NADH + H+ <=> Phylloquinol + NAD+ (R03816, EC 1.6.5.2). Catalysed by NAD(P)H dehydrogenase (quinone): ydeQ (BAPNAU_0777); NAD(P)H dehydrogenase (quinone): yhcB (BAPNAU_0849).
* Heme => Heme O. Heme + H2O + trans,trans-Farnesyl diphosphate <=> Heme O + Diphosphate (R07411, EC 2.5.1.141). Catalysed by heme o synthase: ctaO (BAPNAU_0775), ctaB (BAPNAU_2279).
* Heme O => Heme A. Heme O + H2O + 2 Acceptor <=> Heme A + 2 Reduced acceptor (R07412, EC 1.17.99.9). Catalysed by heme a synthase: ctaA (BAPNAU_2280).
* GTP => 7,8-Dihydroneopterin 3'-triphosphate. GTP + H2O <=> 7,8-Dihydroneopterin 3'-triphosphate + Formate (R00424, EC 3.5.4.16). Catalysed by GTP cyclohydrolase IA: folE.
* 7,8-Dihydroneopterin 3'-triphosphate => 6-Pyruvoyltetrahydropterin. 7,8-Dihydroneopterin 3'-triphosphate <=> 6-Pyruvoyltetrahydropterin + Triphosphate (R04286, EC 4.2.3.12). Catalysed by 6-pyruvoyltetrahydropterin/6-carboxytetrahydropterin synthase: queD (BAPNAU_2413).
* 4-Methyl-5-(2-phosphooxyethyl)thiazole + 4-Amino-5-hydroxymethyl-2-methylpyrimidine diphosphate => Thiamin monophosphate. 4-Amino-5-hydroxymethyl-2-methylpyrimidine diphosphate + 4-Methyl-5-(2-phosphooxyethyl)thiazole <=> Diphosphate + Thiamin monophosphate (R03223, EC 2.5.1.3). Catalysed by thiamine-phosphate pyrophosphorylase: thiE.
* Menaquinone => Menaquinol. Menaquinone + H+ + NADH <=> Menaquinol + NAD+ (R02964, EC 1.6.5.2). Catalysed by NAD(P)H dehydrogenase (quinone): ydeQ; NAD(P)H dehydrogenase (quinone): yhcB.
* NAD+ => NADP+. ATP + NAD+ <=> ADP + NADP+ (R00104, EC 2.7.1.23). Catalysed by NAD+ kinase: ppnK1 (BAPNAU_0903), ppnK3 (BAPNAU_2633).
* Dihydrofolate <=> Folate. Dihydrofolate + NAD+ <=> Folate + NADH + H+ (R02235, EC 1.5.1.3). Catalysed by dihydrofolate reductase: dfrA1, dfrA3.
* Folate => Tetrahydrofolate. Tetrahydrofolate + 2 NAD+ <=> Folate + 2 NADH + 2 H+ (R00937, EC 1.5.1.3). Catalysed by dihydrofolate reductase: dfrA1, dfrA3.
* Tetrahydrofolate <=> THF-L-glutamate. ATP + Tetrahydrofolate + L-Glutamate <=> ADP + Orthophosphate + THF-L-glutamate (R00942, EC 6.3.2.17). Catalysed by dihydrofolate synthase / folylpolyglutamate synthase: folC.
* Folate => Tetrahydrofolate. Tetrahydrofolate + 2 NADP+ <=> Folate + 2 NADPH + 2 H+ (R00940, EC 1.5.1.3). Catalysed by dihydrofolate reductase: dfrA1, dfrA3.
* Dihydrofolate <=> Folate. Dihydrofolate + NADP+ <=> Folate + NADPH + H+ (R02236, EC 1.5.1.3). Catalysed by dihydrofolate reductase: dfrA1, dfrA3.
* Thiamine => 5-(2-Hydroxyethyl)-4-methylthiazole + 4-Amino-5-hydroxymethyl-2-methylpyrimidine. Thiamine + H2O <=> 4-Amino-5-hydroxymethyl-2-methylpyrimidine + 5-(2-Hydroxyethyl)-4-methylthiazole + H+ (R02133, EC 3.5.99.2). Catalysed by thiaminase (transcriptional activator TenA): tenA (BAPNAU_2629).
* 4-Amino-5-hydroxymethyl-2-methylpyrimidine => 4-Amino-2-methyl-5-(phosphooxymethyl)pyrimidine. ATP + 4-Amino-5-hydroxymethyl-2-methylpyrimidine <=> ADP + 4-Amino-2-methyl-5-(phosphooxymethyl)pyrimidine (R03471, EC 2.7.1.49). Catalysed by hydroxymethylpyrimidine/phosphomethylpyrimidine kinase: yjbV.
* 5-(2-Hydroxyethyl)-4-methylthiazole => 4-Methyl-5-(2-phosphooxyethyl)thiazole. ATP + 5-(2-Hydroxyethyl)-4-methylthiazole <=> ADP + 4-Methyl-5-(2-phosphooxyethyl)thiazole (R04448, EC 2.7.1.50). Catalysed by hydroxyethylthiazole kinase: thiM (BAPNAU_3750).
* Enzyme N6-(dihydrolipoyl)lysine <=> Enzyme N6-(lipoyl)lysine. Enzyme N6-(dihydrolipoyl)lysine + NAD+ <=> Enzyme N6-(lipoyl)lysine + NADH + H+ (R07618, EC 1.8.1.4). Catalysed by dihydrolipoyl dehydrogenase: acoL (BAPNAU_0764), bfmbC (BAPNAU_1351), pdhD (BAPNAU_2308).
* Pyridoxal <=> Pyridoxal phosphate. ATP + Pyridoxal <=> ADP + Pyridoxal phosphate (R00174, EC 2.7.1.35). Catalysed by pyridoxine kinase: thiD (BAPNAU_3722).
* L-Methionine => S-Adenosyl-L-methionine. Orthophosphate + Diphosphate + S-Adenosyl-L-methionine <=> ATP + L-Methionine + H2O (R00177, EC 2.5.1.6). Catalysed by S-adenosylmethionine synthetase: metK (BAPNAU_2920).
* Nicotinate => Nicotinate D-ribonucleotide. Nicotinate D-ribonucleotide + Diphosphate + ADP + Orthophosphate <=> Nicotinate + 5-Phospho-alpha-D-ribose 1-diphosphate + ATP + H2O + H+ (R01724, EC 6.3.4.21). Catalysed by nicotinate phosphoribosyltransferase: yueK (BAPNAU_3061).
* Cob(I)alamin => Cobamide coenzyme. ATP + Cob(I)alamin <=> Triphosphate + Cobamide coenzyme (R01492, EC 2.5.1.17). Catalysed by cob(I)alamin adenosyltransferase: BAPNAU_3208.
* Pyridoxine <=> Pyridoxine phosphate. ATP + Pyridoxine <=> ADP + Pyridoxine phosphate (R01909, EC 2.7.1.35). Catalysed by pyridoxine kinase: thiD.
* L-Cysteine => [Enzyme]-S-sulfanylcysteine. [Enzyme]-cysteine + L-Cysteine <=> [Enzyme]-S-sulfanylcysteine + L-Alanine (R07460, EC 2.8.1.7). Catalysed by cysteine desulfurase: nifZ (BAPNAU_0898), nifS (BAPNAU_1065), yrvO (BAPNAU_1099).
* Octanoic acid => [Lipoyl-carrier protein E2]-N6-octanoyl-L-lysine. ATP + Octanoic acid + Lipoyl-carrier protein E2 <=> [Lipoyl-carrier protein E2]-N6-octanoyl-L-lysine + AMP + Diphosphate (R12429, EC 6.3.1.20). Catalysed by lipoate---protein ligase: yhfJ (BAPNAU_2754).
* 7,8-Dihydrobiopterin => Tetrahydrobiopterin. Tetrahydrobiopterin + NADP+ <=> 7,8-Dihydrobiopterin + NADPH + H+ (R11765, EC 1.5.1.3). Catalysed by dihydrofolate reductase: dfrA1, dfrA3.
* THF-polyglutamate <=> THF-polyglutamate. ATP + THF-polyglutamate(n) + L-Glutamate <=> ADP + Orthophosphate + THF-polyglutamate(n+1) (R04241, EC 6.3.2.17). Catalysed by dihydrofolate synthase / folylpolyglutamate synthase: folC.

Modules complete in this genome:
* Riboflavin biosynthesis, plants and bacteria, GTP => riboflavin/FMN/FAD (M00125)
* Tetrahydrofolate biosynthesis, GTP => THF (M00126)
* Adenine ribonucleotide biosynthesis, IMP => ADP,ATP (M00049)
* Pyrimidine ribonucleotide biosynthesis, UMP => UDP/UTP,CDP/CTP (M00052)
* NAD biosynthesis, aspartate => quinolinate => NAD (M00115)
* Menaquinone biosynthesis, chorismate (+ polyprenyl-PP) => menaquinol (M00116)
* Pantothenate biosynthesis, valine/L-aspartate => pantothenate (M00119)
* Coenzyme A biosynthesis, pantothenate => CoA (M00120)
* Biotin biosynthesis, pimeloyl-ACP/CoA => biotin (M00123)
* Biotin biosynthesis, BioI pathway, long-chain-acyl-ACP => pimeloyl-ACP => biotin (M00573)
* Biotin biosynthesis, BioW pathway, pimelate => pimeloyl-CoA => biotin (M00577)
* Siroheme biosynthesis, glutamyl-tRNA => siroheme (M00846)
* Lipoic acid biosynthesis, animals and bacteria, octanoyl-ACP => dihydrolipoyl-H => dihydrolipoyl-E2 (M00883)
* Molybdenum cofactor biosynthesis, GTP => molybdenum cofactor (M00880)
* Heme biosynthesis, bacteria, glutamyl-tRNA => coproporphyrin III => heme (M00926)
* Pyridoxal phosphate biosynthesis, R5P + glyceraldehyde-3P + glutamine => pyridoxal-P (M00916)
* Thiamine biosynthesis, prokaryotes, AIR (+ DXP/glycine) => TMP/TPP (M00895)
